One subsystem of SRR9205993.asm1 (Gibbons-Lab/2021_microbiome_course_data), a genome-scale metabolic model of an organism or community that the file does not name: 3 reactions and 1 gene.
The model file names no subsystems; reactions are grouped by the subsystem or pathway that their identifiers have in BiGG, VMH, KEGG or MetaCyc, so a group may be only a fragment of its pathway.

- Adenosyl cobinamide + GTP ⇌ Adenosyl cobinamide phosphate + GDP + H+ in the cytosol. GDOCBIK, no gene assigned.
- S-Adenosyl-L-methionine + 7 H+ + Uroporphyrinogen III → S-Adenosyl-L-homocysteine + Precorrin-1 in the cytosol. SAMU3, encoded by k141_6_87.
- S-Adenosyl-L-methionine + Precorrin-1 → S-Adenosyl-L-homocysteine + Dihydrosirohydrochlorin + 8 H+ in the cytosol. ALMPC, encoded by k141_6_87.

Subsystem: Vitamin B12 and protoheme metabolism